SRR9205747.asm1 (Gibbons-Lab/2021_microbiome_course_data): Transport, extracellular
Organism: an organism or community that the file does not name
40 reactions and 29 genes.
The model file names no subsystems; reactions are grouped by the subsystem or pathway that their identifiers have in BiGG, VMH, KEGG or MetaCyc, so a group may be only a fragment of its pathway.

1. L arabinitol transport via passive diffusion (ABTt)
   L Arabinitol [extracellular space] ⇌ L Arabinitol [cytosol]

2. Acetaldehyde reversible transport (ACALDt)
   Acetaldehyde [extracellular space] ⇌ Acetaldehyde [cytosol]
   Genes: none (spontaneous)

3. L alanine reversible transport via proton symport (ALAt2r)
   L-Alanine [extracellular space] + H+ [extracellular space] → L-Alanine [cytosol] + H+ [cytosol]
   Genes: k141_30_43

4. Alanine-Sodium symporter (ALAt4)
   L-Alanine [extracellular space] + Sodium [extracellular space] → L-Alanine [cytosol] + Sodium [cytosol]
   Genes: k141_30_43 or k141_62_158

5. L-asparagine transport in via sodium symport (ASNt4)
   L-Asparagine [extracellular space] + Sodium [extracellular space] → L-Asparagine [cytosol] + Sodium [cytosol]
   Genes: k141_62_158

6. Benzoate transport (diffusion) (BZt)
   Benzoate [extracellular space] ⇌ Benzoate [cytosol]
   Genes: none (spontaneous)

7. CAATPS
   ATP [cytosol] + 2 Calcium [cytosol] + H2O [cytosol] → ADP [cytosol] + 2 Calcium [extracellular space] + H+ [extracellular space] + Phosphate [cytosol]
   Genes: k141_89_67

8. CO2 transporter via diffusion (CO2t)
   CO2 [extracellular space] ⇌ CO2 [cytosol]
   Genes: none (spontaneous)

9. Deoxyribose transport via ABC system (DRIBabc)
   ATP [cytosol] + Deoxyribose [extracellular space] + H2O [cytosol] → ADP [cytosol] + Deoxyribose [cytosol] + H+ [cytosol] + Phosphate [cytosol]
   Genes: k141_57_69

10. D lactate transport via proton symport (D_LACt2)
   H+ [extracellular space] + D-Lactate [extracellular space] → H+ [cytosol] + D-Lactate [cytosol]
   Genes: k141_52_108

11. Iron  II  transport (FE2t)
   Fe2+ [extracellular space] → Fe2+ [cytosol]
   Genes: k141_30_48 or k141_57_78 or k141_86_20 or k141_93_147

12. Glycoaldehydye reversible transport (GCALDt)
   Glycolaldehyde [extracellular space] ⇌ Glycolaldehyde [cytosol]

13. D-glucose transport in via proton symport (GLCt2)
   D-Glucose [extracellular space] + H+ [extracellular space] → D-Glucose [cytosol] + H+ [cytosol]
   Genes: k141_5_19 or k141_62_104

14. Glyceraldehyde facilitated diffusion (GLYALDt)
   D-Glyceraldehyde [extracellular space] ⇌ D-Glyceraldehyde [cytosol]
   Genes: k141_86_58

15. Glycolate transport via diffusion (GLYCLTt)
   Glycolate [extracellular space] ⇌ Glycolate [cytosol]

16. Glycolate transport via proton symport, reversible (GLYCLTt2r)
   Glycolate [extracellular space] + H+ [extracellular space] → Glycolate [cytosol] + H+ [cytosol]
   Genes: k141_52_108

17. Glycerol transport via channel (GLYCt)
   Glycerol [cytosol] ⇌ Glycerol [extracellular space]
   Genes: k141_86_58

18. Glycine reversible transport via proton symport (GLYt2r)
   Glycine [extracellular space] + H+ [extracellular space] → Glycine [cytosol] + H+ [cytosol]
   Genes: k141_30_43

19. Glycine transport via sodium symport (GLYt4)
   Glycine [extracellular space] + Sodium [extracellular space] → Glycine [cytosol] + Sodium [cytosol]
   Genes: k141_62_158

20. Guanine transport (GUAt)
   Guanine [extracellular space] ⇌ Guanine [cytosol]
   Genes: k141_88_3

21. H2O transport via diffusion (H2Ot)
   H2O [extracellular space] ⇌ H2O [cytosol]
   Genes: k141_5_19 or k141_86_58 or k141_99_256 (can also be spontaneous)

22. Potassium reversible transport  via proton symport (Kt2r)
   H+ [extracellular space] + Potassium [extracellular space] → H+ [cytosol] + Potassium [cytosol]
   Genes: k141_53_16 or (k141_53_16 and k141_77_93)

23. Lactose transport via proton symport (LCTSt)
   H+ [extracellular space] + Lactose [extracellular space] → H+ [cytosol] + Lactose [cytosol]

24. L lactate reversible transport via proton symport (L_LACt2r)
   H+ [extracellular space] + L-Lactate [extracellular space] → H+ [cytosol] + L-Lactate [cytosol]
   Genes: k141_52_108

25. Sodium transport (uniport) (NAt)
   Sodium [extracellular space] → Sodium [cytosol]
   Genes: k141_5_19 or k141_5_8

26. Sodium proton antiporter  HNA is 11 (NAt3_1)
   H+ [extracellular space] + Sodium [cytosol] → H+ [cytosol] + Sodium [extracellular space]
   Genes: k141_53_98 or k141_73_87 or k141_97_107

27. Ammonia reversible transport (NH4t)
   Ammonium [extracellular space] ⇌ Ammonium [cytosol]
   Genes: k141_77_100

28. NO transport (diffusion) (NOt)
   Nitric oxide [extracellular space] ⇌ Nitric oxide [cytosol]

29. Octadecenoate  n C181  transport in via uniport (OCDCEAt)
   Octadecenoate (n-C18:1) [extracellular space] ⇌ Octadecenoate (n-C18:1) [cytosol]

30. Heme transport (PHEMEt)
   Protoheme [extracellular space] ⇌ Protoheme [cytosol]

31. Phosphate reversible transport via symport (PIt2r)
   H+ [extracellular space] + Phosphate [extracellular space] → H+ [cytosol] + Phosphate [cytosol]
   Genes: k141_49_106 or k141_53_46

32. L proline reversible transport via proton symport (PROt2r)
   H+ [extracellular space] + L-Proline [extracellular space] → H+ [cytosol] + L-Proline [cytosol]
   Genes: k141_98_58

33. Na+/Proline-L symporter (PROt4)
   Sodium [extracellular space] + L-Proline [extracellular space] → Sodium [cytosol] + L-Proline [cytosol]
   Genes: k141_5_8

34. Putrescine/ornithine antiporter (PTRCORNt7)
   Ornithine [cytosol] + Putrescine [extracellular space] ⇌ Ornithine [extracellular space] + Putrescine [cytosol]

35. Spermidine transport in via proton antiport (SPMDt3i)
   H+ [extracellular space] + Spermidine [cytosol] → H+ [cytosol] + Spermidine [extracellular space]

36. Succinate transport via proton symport (SUCCt2r)
   H+ [extracellular space] + Succinate [extracellular space] → H+ [cytosol] + Succinate [cytosol]
   Genes: k141_17_378

37. Thymine reversible transport via facilated diffusion (THYMt)
   Thymine [extracellular space] ⇌ Thymine [cytosol]
   Genes: k141_88_3

38. Uracil transport via facilated diffusion (URAt)
   Uracil [extracellular space] ⇌ Uracil [cytosol]
   Genes: k141_77_285 or k141_88_3

39. Urea transport via facilitate diffusion (UREAt)
   Urea [extracellular space] ⇌ Urea [cytosol]
   Genes: k141_34_51 or k141_5_19 or k141_5_8 or k141_86_58

40. D xylose reversible transport (XYLt)
   D-Xylose [extracellular space] ⇌ D-Xylose [cytosol]
   Genes: k141_0_145 or k141_17_132

Genes: k141_30_43, k141_62_158, k141_89_67, k141_57_69, k141_52_108, k141_30_48, k141_57_78, k141_86_20, k141_93_147, k141_5_19, k141_62_104, k141_86_58, k141_88_3, k141_99_256, k141_53_16, k141_77_93, k141_5_8, k141_53_98, k141_73_87, k141_97_107, k141_77_100, k141_49_106, k141_53_46, k141_98_58, k141_17_378, k141_77_285, k141_34_51, k141_0_145, k141_17_132